One subsystem of Path2Models BMID000000142526, a genome-scale metabolic model of Streptococcus agalactiae serotype Ia (strain GD201008-001): 2 reactions and 2 genes.
The model assigns no subsystems; reactions are grouped by the KEGG pathway of their KEGG reaction, so a group may be only a fragment of its pathway. Arrows are two-way because the pipeline did not curate directions.

- H(+) + NADH(2-) + acetyl-CoA(4-) <-> CoA + acetaldehyde + NAD(+) in the intracellular. acetaldehyde:NAD+ oxidoreductase (CoA-acetylating) (EC 1.2.1.10), encoded by A964_0052. KEGG R00228.
- (3E)-2-oxohex-3-enedioate <-> (3E)-2-oxohex-3-enedioate in the intracellular. R03966 (EC 5.3.2.-, 5.3.2.6), encoded by A964_1051. KEGG R03966.

Genes: A964_1051, A964_0052

Subsystem: Dioxin degradation